Glycerophospholipid metabolism in Nocardia nova
Subsystem of 37330.24 (emmamglass/ProbioticsAndWomensHealth), a genome-scale metabolic model of Nocardia nova. It holds 22 reactions and 24 genes.
The model file names no subsystems; reactions are grouped by the subsystem or pathway that their identifiers have in BiGG, VMH, KEGG or MetaCyc, so a group may be only a fragment of its pathway.
Identifiers like dal:Dalk_2094 are KEGG genes, often of other species, which seem to stand in for this genome's matching genes.

reaction | equation | compartment | EC | gene rule | PMID
rxn02450_c: L-2-Lysophosphatidylethanolamine aldehydohydrolase | L-1-Lysophosphatidylethanolamine + H2O ⇌ Carboxylic acid + H+ + Glycerophosphoethanolamine | cytosol | 3.1.1.5 | dal:Dalk_2094 | -
rxn06375_c: 1-Acyl-sn-glycero-3-phosphoethanolamine aldehydohydrolase | L-2-Lysophosphatidylethanolamine + H2O ⇌ Carboxylic acid + H+ + Glycerophosphoethanolamine | cytosol | 3.1.1.5 | dal:Dalk_2094 | -
rxn15666_c: 2-Lysophosphatidylcholine Acylhydrolase | 2-Lysolecithin + H2O ⇌ Carboxylic acid + H+ + Glycerophosphocholine | cytosol | 3.1.1.5 | dal:Dalk_2094 | -
rxn33398_c: Sn-Glycero-3-Phosphocholine Glycerophosphohydrolase | Glycerophosphocholine + H2O → Choline + H+ + Glycerol-3-phosphate | cytosol | 3.1.4.2, 3.1.4.46 | nno:NONO_c00890 or dva:DAD186_20950 | -
rxn28327_c: RXN-6841 | FAD + Glycerol-3-phosphate ⇌ Glycerone-phosphate + FADH2 | cytosol | 1.1.5.3, 1.1.99.5 | mbry:B1812_07110 or clb:Clo1100_2356 or nno:NONO_c59380 or nno:NONO_c11360 or acx:Achr_4250 | -
rxn37873_c: 1.1.1.8-RXN | NAD + Glycerol-3-phosphate ⇌ NADH + H+ + Glycerone-phosphate | cytosol | 1.1.1.8, 1.1.1.94 | nno:NONO_c56680 | -
rxn31786_c: Glycerol-3-Phosphate Dehydrogenase (Nad(P)+)-(Nadp) | NADP + Glycerol-3-phosphate ⇌ NADPH + H+ + Glycerone-phosphate | cytosol | 1.1.1.94 | nno:NONO_c56680 | -
rxn06045_c: CDPdiacylglycerol:sn-glycerol-3-phosphate 3-phosphatidyltransferase | Glycerol-3-phosphate + CDP-diacylglycerol ⇌ Phosphatidylglycerophosphate + CMP + H+ | cytosol | 2.7.8.5 | nno:NONO_c54160 or nno:NONO_c46250 | -
rxn06079_c: Phosphatidylglycerol cholinephosphohydrolase | Phosphatidylglycerol + H2O ⇌ H+ + Glycerol-3-phosphate + 1,2-Diacyl-sn-glycerol | cytosol | 3.1.4.3 | nno:NONO_c24950 | -
rxn06087_c: Phosphatidylethanolamine Ethanolaminephosphohydrolase | H2O + Phosphatidylethanolamine ⇌ Phosphoethanolamine + H+ + 1,2-Diacyl-sn-glycerol | cytosol | 3.1.4.3 | nno:NONO_c24950 | -
rxn05963_c: Phosphatidylcholine phosphatidohydrolase | H2O + Lecithin ⇌ H+ + Choline + 1,2-diacyl-sn-glycerol 3-phosphate | cytosol | 3.1.4.4 | tbd:Tbd_1474 | -
rxn06043_c: CTP:phosphatidate cytidyltransferase | CTP + 1,2-diacyl-sn-glycerol 3-phosphate ⇌ CDP-diacylglycerol + PPi | cytosol | 2.7.7.41 | nno:NONO_c55840 or spib:G8759_14440 | -
rxn06081_c: Cdp-Diacylglycerol:Phosphatidylglycerol 3-Phosphatidyltransferase | CDP-diacylglycerol + Phosphatidylglycerol ⇌ Cardiolipin + CMP + H+ | cytosol | 2.7.8.- | nno:NONO_c31840 | -
rxn07267_c: cardiolipin synthase | 2 Phosphatidylglycerol ⇌ Cardiolipin + Glycerol | cytosol | 2.7.8.- | xph:XppCFBP6546_13635 | -
rxn06086_c: Phosphatidylethanolamine phosphatidohydrolase | H2O + Phosphatidylethanolamine ⇌ H+ + Aminoethanol + 1,2-diacyl-sn-glycerol 3-phosphate | cytosol | 3.1.4.4 | tbd:Tbd_1474 | -
rxn00539_c: Ethanolamine Ammonia-Lyase (Acetaldehyde-Forming) | Aminoethanol → NH3 + Acetaldehyde | cytosol | 4.3.1.7 | nsl:BOX37_25920 or noz:DMB37_08355 | -
rxn15365_c: 2-Acyl-sn-glycero-3-phosphocholine acylhydrolase | 3-Lysolecithin + H2O ⇌ H+ + Glycerophosphocholine + Fatty acid | cytosol | 3.1.1.5 | dal:Dalk_2094 | -
rxn29959_c: Glycerophosphodiester phosphodiesterase (Glycerophosphoethanolamine) | Glycerophosphoethanolamine + H2O → Aminoethanol + H+ + Glycerol-3-phosphate | cytosol | 3.1.4.2, 3.1.4.46 | nno:NONO_c00890 or dva:DAD186_20950 | -
rxn06090_c: Phsophatidyl-L-serine carboxy-lyase | H+ + ps_BS ⇌ CO2 + Phosphatidylethanolamine | cytosol | 4.1.1.65 | mcb:Mycch_4136 or tth:TT_C0815 or nno:NONO_c71530 | -
rxn06091_c: S-Adenosyl-L-methionine:phosphatidylethanolamine N-methyltransferase | Phosphatidylethanolamine + S-Adenosyl-L-methionine ⇌ Phosphatidyl-N-methylethanolamine + S-Adenosyl-homocysteine + H+ | cytosol | 2.1.1.17 | chri:DK842_09400 or laqu:R2C4_15400 | -
rxn32753_c: S-Adenosyl-L-Methionine:Phosphatidyl-N-Dimethylethanolamine N-Methyltransferase | Phosphatidyl-N-dimethylethanolamine + S-Adenosyl-L-methionine ⇌ Lecithin + S-Adenosyl-homocysteine + H+ | cytosol | 2.1.1.71 | chri:DK842_09400 or laqu:R2C4_15400 | -
rxn33063_c: Phosphatidyl-N-Methylethanolamine N-Methyltransferase | S-Adenosyl-L-methionine + Phosphatidyl-N-methylethanolamine ⇌ S-Adenosyl-homocysteine + H+ + Phosphatidyl-N-dimethylethanolamine | cytosol | 2.1.1.71 | chri:DK842_09400 or laqu:R2C4_15400 | -